AGORA2 Streptococcus pneumoniae BS455, a genome-scale metabolic model of Streptococcus pneumoniae BS455: subsystems with one or two reactions

Benzoate degradation
1. 4-oxalocrotonate tautomerase (2HMCOXT), EC 5.3.2.6
   2-Hydroxymuconate <-> 4-Oxalocrotonate  (cytosol)
   Genes: CGSSPBS455_RS20665

Butanoate metabolism
1. acetolactate decarboxylase (ACLDC), EC 4.1.1.5
   (S)-2-Acetolactate + H+ -> (R)-Acetoin + CO2  (cytosol)
   Genes: CGSSPBS455_RS15835
2. acetoin dehydrogenase complex (ACTNDH), EC 2.3.1.190
   (R)-Acetoin + CoA + NAD+ <-> Acetaldehyde + Acetyl-CoA + H+ + NADH  (cytosol)
   Genes: CGSSPBS455_RS21560 and CGSSPBS455_RS21545 and CGSSPBS455_RS21555 and CGSSPBS455_RS21550

Fatty acid oxidation
1. Acetyl Coenzyme A Acp Transacylase (ACOATA), EC 2.3.1.38
   acyl carrier protein + Acetyl-CoA <-> Acetyl-ACP + CoA  (cytosol)
   Genes: CGSSPBS455_RS19895 and CGSSPBS455_RS19920
2. Malonyl Coenzyme A-Acp Transacylase (MCOATA), EC 2.3.1.85
   acyl carrier protein + Malonyl-CoA <-> CoA + Malonyl-[acyl-carrier protein]  (cytosol)
   Genes: CGSSPBS455_RS19910

Ascorbate and aldarate metabolism
1. L-ascorbate 6-phosphate lactonase (ASCBPL), EC 3.1.1.-
   L-ascorbate-6-phosphate + H2O -> 3-keto-L-gulonate-6-phosphate + H+  (cytosol)
   Genes: CGSSPBS455_RS12450

Biotin metabolism
1. biotin-carboxyl-carrier-protein:carbon-dioxide ligase (ADP-forming) (BTNCLi)
   Holocarboxylase (biotin covalent bound to Lys residue of apoC) + ATP + Bicarbonate -> ADP + Carboxybiotin-carboxyl-carrier protein + H+ + phosphate  (cytosol)
   Genes: CGSSPBS455_RS19935 and CGSSPBS455_RS19925 and unknown gene and CGSSPBS455_RS12635

Citric acid cycle
1. fumarate reductase (FRD2), EC 1.3.99.1
   Fumarate + Menaquinol 8 -> Menaquinone 8 + Succinate  (cytosol)
2. fumarate reductase (FRD3), EC 1.3.99.1
   2-Demethylmenaquinol 8 + Fumarate -> 2-Demethylmenaquinone 8 + Succinate  (cytosol)

Lipopolysaccharide biosynthesis
1. Glucosyltransferase IV, reversible (GLCTR4r), EC 2.4.1.-
   phosphate + Sucrose <-> D-Fructose + D-Glucose 1-phosphate  (cytosol)
   Genes: CGSSPBS455_RS12670

tRNA Charging
1. glutamyl-tRNA reductase (GLUTRR), EC 1.2.1.70
   L-Glutamyl-tRNA(Glu) + H+ + NADPH -> L-Glutamate 1-semialdehyde + NADP+ + tRNA (Glu)  (cytosol)
2. Glutamyl-tRNA synthetase (GLUTRS), EC 6.1.1.17
   ATP + L-glutamate + tRNA (Glu) -> AMP + L-Glutamyl-tRNA(Glu) + Diphosphate  (cytosol)
   Genes: CGSSPBS455_RS13445

Miscellaneous
1. Carboxylic Acid Dissociation (H2CO3D), EC 4.2.1.1
   CO2 + H2O <-> H+ + Bicarbonate  (cytosol)
   Genes: CGSSPBS455_RS20530

Biosynthesis of siderophore group nonribosomal peptides
1. isochorismatase (ICHORT), EC 3.3.2.1
   H2O + Isochorismate -> 2,3-Dihydro-2,3-dihydroxybenzoate + Pyruvate  (cytosol)
   Genes: CGSSPBS455_RS14905

Glyoxylate and dicarboxylate metabolism
1. Phosphoglycolate Phosphatase (PGLYCP), EC 3.1.3.18
   2-phosphonatoglycolate(3-) + H2O -> glycolate + phosphate  (cytosol)
   Genes: CGSSPBS455_RS17095

Oxidative phosphorylation
1. Inorganic Diphosphatase (PPA), EC 3.6.1.1
   H2O + Diphosphate -> H+ + 2 phosphate  (cytosol)
   Genes: CGSSPBS455_RS19500

Lipoate metabolism
1. RE1944 (RE1944C), EC 2.3.1.65
   ATP + Lipoate <-> lipoyl-AMP(1-) + Diphosphate  (cytosol)
   Genes: CGSSPBS455_RS21565

ROS detoxification
1. Superoxide Dismutase (SPODM), EC 1.15.1.1
   2 H+ + 2 superoxide -> Hydrogen peroxide + O2  (cytosol)
   Genes: CGSSPBS455_RS21835
2. hydrogen peroxide reductase (thioredoxin) (THIORDXi), EC 1.11.1.7
   Hydrogen peroxide + Reduced thioredoxin -> 2 H2O + Oxidized thioredoxin  (cytosol)
   Genes: CGSSPBS455_RS16680

Others
1. Peptide-methionine thioredoxin-disulfide S-oxidoreductase (TRDOXOX)
   H2O + Peptide-L-methionine + Oxidized thioredoxin <-> Peptide-L-methionine (R)-S-oxide + Reduced thioredoxin  (cytosol)
   Genes: CGSSPBS455_RS15665 or CGSSPBS455_RS16885

Sulfur metabolism
1. Thioredoxin reductase (EC 1.8.1.9) (TRDRr)
   H+ + NADPH + Oxidized thioredoxin <-> NADP+ + Reduced thioredoxin  (cytosol)
   Genes: CGSSPBS455_RS17925 or CGSSPBS455_RS19650

Methane metabolism
1. D-Xylulose-5-phosphate:formaldehyde glycolaldehydetransferase (X5PGAT)
   formaldehyde + D-xylulose 5-phosphate(2-) <-> glycerone + Glyceraldehyde 3-phosphate  (cytosol)

Unassigned
1. ATP:(R)-Glycerate 3-Phosphotransferase Ec:2.7.1.31 (r0339)
   ATP + D-glycerate -> 3-Phospho-D-glycerate + ADP + H+  (cytosol)
   Genes: CGSSPBS455_RS14960 or CGSSPBS455_RS19140 or CGSSPBS455_RS20060